Glycerolipid metabolism in Gardnerella vaginalis JCP7275
Subsystem of 1261057.4 (emmamglass/Gardnerella_Pangenome), a genome-scale metabolic model of Gardnerella vaginalis JCP7275. It holds 8 reactions and 10 genes.
The model file names no subsystems; reactions are grouped by the subsystem or pathway that their identifiers have in BiGG, VMH, KEGG or MetaCyc, so a group may be only a fragment of its pathway.
Identifiers like pbw:D172_005850 are KEGG genes, often of other species, which seem to stand in for this genome's matching genes.

1. Triacylglycerol acylhydrolase, EC 3.1.1.3
   Triglyceride + H2O <=> 1,2-Diacyl-sn-glycerol + Fatty acid + H+  (cytosol)
   Genes: pbw:D172_005850

2. Sn-Glycerol-3-Phosphate Phosphohydrolase, EC 3.1.3.21
   Glycerol-3-phosphate + H2O => Glycerol + Phosphate  (cytosol)
   Genes: gvh:HMPREF9231_0959 or goq:ACH46_11765

3. Digalactosyl-diacylglycerol galactohydrolase, EC 3.2.1.22
   2,3-Di-O-acyl-1-O-(6-O-alpha-D-galactosyl-beta-D-galactosyl)-D- glycerol + H2O <=> MGDG + alpha-D-Galactose  (cytosol)
   Genes: bcor:BCOR_0138

4. Phosphatidylglycerol:Membrane-Derived-Oligosaccharide-D-Glucose Glycerophosphotransferase, EC 2.7.8.20
   Diglucosyl-diacylglycerol + Phosphatidylglycerol <=> Glycerophosphoglycoglycerolipid + 1,2-Diacyl-sn-glycerol  (cytosol)
   Genes: ctet:BN906_02139

5. Diacylglycerol Acylhydrolase, EC 3.1.1.3, 3.1.1.79
   1,2-Diacyl-sn-glycerol + H2O <=> Carboxylic acid + Glyceride + H+  (cytosol)
   Genes: pbw:D172_005850

6. ATP:1,2-diacylglycerol 3-phosphotransferase, EC 2.7.1.107
   ATP + 1,2-Diacyl-sn-glycerol <=> 1,2-diacyl-sn-glycerol 3-phosphate + ADP + H+  (cytosol)
   Genes: apr:Apre_0330 or bdn:BBDE_0462

7. Acyl-Coa:1-Acyl-Sn-Glycerol-3-Phosphate 2-O-Acyltransferase, EC 2.3.1.51
   CoA + 2 H+ + 1,2-diacyl-sn-glycerol 3-phosphate <=> 1-Acyl-sn-glycerol 3-phosphate + Acyl-CoA  (cytosol)
   Genes: aey:CDG81_06980 or gvg:HMPREF0421_20601

8. UDPglucose:1,2-diacylglycerol 3-D-glucosyltransferase, EC 2.4.1.157, 2.4.1.336
   UDP-glucose + 1,2-Diacyl-sn-glycerol <=> Glcbeta1->3acyl2Gro + UDP  (cytosol)
   Genes: mpz:Marpi_0366